# Cardiolipin Biosynthesis CL(i-13:0/i-18:0/i-22:0/i-14:0) (SMP0059150, PW060089)

Organism: Homo sapiens
Category: Disease

## Summary
Cardiolipin (CL) is an important component of the inner mitochondrial membrane where it constitutes about 20% of the total lipid composition. It is essential for the optimal function of numerous enzymes that are involved in mitochondrial energy metabolism. (Wikipedia) Cardiolipin biosynthesis occurs mainly in the mitochondria, but there also exists an alternative synthesis route for CDP-diacylglycerol that takes place in the endoplasmic reticulum. This second route may supplement this pathway. All membrane-localized enzymes are coloured dark green in the image. First, dihydroxyacetone phosphate (or glycerone phosphate) from glycolysis is used by the cytosolic enzyme glycerol-3-phosphate dehydrogenase [NAD(+)] to synthesize sn-glycerol 3-phosphate. Second, the mitochondrial outer membrane enzyme glycerol-3-phosphate acyltransferase esterifies an acyl-group to the sn-1 position of sn-glycerol 3-phosphate to form 1-acyl-sn-glycerol 3-phosphate (lysophosphatidic acid or LPA). Third, the enzyme 1-acyl-sn-glycerol-3-phosphate acyltransferase converts LPA into phosphatidic acid (PA or 1,2-diacyl-sn-glycerol 3-phosphate) by esterifying an acyl-group to the sn-2 position of the glycerol backbone. PA is then transferred to the inner mitochondrial membrane to continue cardiolipin synthesis. Fourth, magnesium-dependent phosphatidate cytidylyltransferase catalyzes the conversion of PA into CDP-diacylglycerol. Fifth, CDP-diacylglycerol--glycerol-3-phosphate 3-phosphatidyltransferase synthesizes phosphatidylglycerophosphate (PGP). Sixth, phosphatidylglycerophosphatase and protein-tyrosine phosphatase dephosphorylates PGP to form phosphatidylglycerol (PG). Last, cardiolipin synthase catalyzes the synthesis of cardiolipin by transferring a phosphatidyl group from a second CDP-diacylglycerol to PG. It requires a divalent metal cation cofactor. Newly synthesized cardiolipins undergo remodeling, a process carried out by the enzyme tafazzin. A mutated tafazzin gene disrupts this post-synthetic remodeling and causes Barth syndrome (BTHS), an X-linked human disease (PMID: 16973164). BTHS patients seem to lack acyl specificity and consequently, many potential cardiolipin species can exist (PMID: 16226238).

## Proteins
Phosphatidate cytidylyltransferase 2 (CDS2, O95674); Cardiolipin synthase (CRLS1, Q9UJA2); CDP-diacylglycerol--glycerol-3-phosphate 3-phosphatidyltransferase, mitochondrial (PGS1, Q32NB8); Glycerol-3-phosphate acyltransferase 1, mitochondrial (GPAM, Q9HCL2); Glycerol-3-phosphate dehydrogenase [NAD(+)], cytoplasmic (GPD1, P21695); Phosphatidylglycerophosphatase and protein-tyrosine phosphatase 1 (PTPMT1, Q8WUK0); 1-acyl-sn-glycerol-3-phosphate acyltransferase epsilon (AGPAT5, Q9NUQ2)

## Metabolites
CDP-DG(i-13:0/i-18:0); CDP-DG(i-22:0/i-14:0); CL(i-13:0/i-18:0/i-22:0/i-14:0); Coenzyme A; Cytidine monophosphate; Cytidine triphosphate; Dihydroxyacetone phosphate; Glycerol 3-phosphate; Hydrogen Ion; Isooctadecanoyl-CoA; Isotridecanoyl-CoA; LPA(i-13:0/0:0); NAD; NADH; PA(i-13:0/i-18:0); PG(i-13:0/i-18:0); PGP(i-13:0/i-18:0); Phosphate; Pyrophosphate; Water

## Steps
1. NADH + Dihydroxyacetone phosphate + Hydrogen Ion => NAD + Glycerol 3-phosphate; catalyst: Glycerol-3-phosphate dehydrogenase [NAD(+)], cytoplasmic (GPD1)
2. Isotridecanoyl-CoA + Glycerol 3-phosphate => Coenzyme A + LPA(i-13:0/0:0); catalyst: Glycerol-3-phosphate acyltransferase 1, mitochondrial (GPAM)
3. LPA(i-13:0/0:0) + Isooctadecanoyl-CoA => Coenzyme A + PA(i-13:0/i-18:0); catalyst: 1-acyl-sn-glycerol-3-phosphate acyltransferase epsilon (AGPAT5)
4. Cytidine triphosphate + PA(i-13:0/i-18:0) => CDP-DG(i-13:0/i-18:0) + Pyrophosphate; catalyst: Phosphatidate cytidylyltransferase 2 (CDS2); EC 2.7.7.41
5. CDP-DG(i-13:0/i-18:0) + Glycerol 3-phosphate => Cytidine monophosphate + PGP(i-13:0/i-18:0); catalyst: CDP-diacylglycerol--glycerol-3-phosphate 3-phosphatidyltransferase, mitochondrial (PGS1); EC 2.7.8.5
6. PGP(i-13:0/i-18:0) + Water => PG(i-13:0/i-18:0) + Phosphate; catalyst: Phosphatidylglycerophosphatase and protein-tyrosine phosphatase 1 (PTPMT1)
7. CDP-DG(i-22:0/i-14:0) + PG(i-13:0/i-18:0) => Cytidine monophosphate + CL(i-13:0/i-18:0/i-22:0/i-14:0); catalyst: Cardiolipin synthase (CRLS1)

## Linked pathways
Glycolysis via Dihydroxyacetone phosphate

## References
PMID 16678169, PMID 21173190, PMID 22409430, PMID 18238778, PMID 16460752, PMID 24549054, PMID 7772607, PMID 14702039, PMID 17974005